PlantCoreMetabolism v1.3.0 (NAMlab/PlantEd): -alaninebiosynthesisII
Organism: an organism or community that the file does not name
12 reactions.

reaction | equation | compartment | EC | gene rule | PMID
PROPCOASYN_RXN_x_root: PROPCOASYN-RXN:NIL | NAD + PROPIONYL-COA → PROTON + NADH + ACRYLYL-COA | peroxisome | 1.3.99.3 | - | -
RXN_6383_x_root: RXN-6383:NIL | 3-HYDROXY-PROPIONYL-COA ⇌ WATER + 4 PROTON + ACRYLYL-COA | peroxisome | 4.2.1.17 | - | -
RXN_6384_x_root: RXN-6384:NIL | 3-HYDROXY-PROPIONYL-COA + WATER → 5 PROTON + 3-HYDROXY-PROPIONATE + CO-A | peroxisome | 3.1.2.4 | - | -
3_HYDROXYPROPIONATE_DEHYDROGENASE_RXN_m_root: 3-HYDROXYPROPIONATE-DEHYDROGENASE-RXN:NIL | 3-HYDROXY-PROPIONATE + NAD → PROTON + MALONATE-S-ALD + NADH | mitochondrion | 1.1.1.59 | - | -
PROPCOASYN_RXN_x_stem: PROPCOASYN-RXN:NIL | NAD + PROPIONYL-COA → NADH + ACRYLYL-COA + PROTON | peroxisome | 1.3.99.3 | - | -
RXN_6383_x_stem: RXN-6383:NIL | 3-HYDROXY-PROPIONYL-COA ⇌ WATER + 4 PROTON + ACRYLYL-COA | peroxisome | 4.2.1.17 | - | -
RXN_6384_x_stem: RXN-6384:NIL | 3-HYDROXY-PROPIONYL-COA + WATER → 3-HYDROXY-PROPIONATE + 5 PROTON + CO-A | peroxisome | 3.1.2.4 | - | -
3_HYDROXYPROPIONATE_DEHYDROGENASE_RXN_m_stem: 3-HYDROXYPROPIONATE-DEHYDROGENASE-RXN:NIL | 3-HYDROXY-PROPIONATE + NAD → PROTON + MALONATE-S-ALD + NADH | mitochondrion | 1.1.1.59 | - | -
PROPCOASYN_RXN_x_leaf: PROPCOASYN-RXN:NIL | NAD + PROPIONYL-COA → NADH + ACRYLYL-COA + PROTON | peroxisome | 1.3.99.3 | - | -
RXN_6383_x_leaf: RXN-6383:NIL | 3-HYDROXY-PROPIONYL-COA ⇌ WATER + 4 PROTON + ACRYLYL-COA | peroxisome | 4.2.1.17 | - | -
RXN_6384_x_leaf: RXN-6384:NIL | 3-HYDROXY-PROPIONYL-COA + WATER → 3-HYDROXY-PROPIONATE + 5 PROTON + CO-A | peroxisome | 3.1.2.4 | - | -
3_HYDROXYPROPIONATE_DEHYDROGENASE_RXN_m_leaf: 3-HYDROXYPROPIONATE-DEHYDROGENASE-RXN:NIL | 3-HYDROXY-PROPIONATE + NAD → PROTON + MALONATE-S-ALD + NADH | mitochondrion | 1.1.1.59 | - | -